One subsystem of M_xanthus_V5_efflux_P_E_coli_1-3 (BondonMickael/M_xanthus-E_coli-Predation), a genome-scale metabolic model of an organism or community that the file does not name: 6 reactions and 7 genes.
The model file names no subsystems; reactions are grouped by the subsystem or pathway that their identifiers have in BiGG, VMH, KEGG or MetaCyc, so a group may be only a fragment of its pathway.

- ATP [cytosol] + H2O [cytosol] + Molybdate [extracellular space] -> ADP [cytosol] + H+ [cytosol] + Molybdate [cytosol] + Phosphate [cytosol]. ATP phosphohydrolase (molybdate-importing) [c] (EC 3.6.3.29), encoded by MXAN_6643 or MXAN_6644.
- Adenylated molybdopterin + Molybdate -> Molybdoenzyme molybdenum cofactor + AMP + H2O + H+ in the cytosol. adenylyl-molybdopterin:molybdate molybdate transferase (AMP-forming) [c] (EC 2.10.1.1), encoded by MXAN_4212 and MXAN_7413.
- (8S)-3',8-cyclo-7,8-dihydroguanosine 5'-triphosphate + H2O + H+ <-> Precursor Z + PPi in the cytosol. [c] (EC 4.6.1.17), encoded by MXAN_1956.
- Precursor Z + 2 Thiocarboxylated-MPT-synthases <-> Molybdopterin + 2 Thi-S + 3 H+ in the cytosol. [c] (EC 2.8.1.12), encoded by MXAN_2564.
- Precursor Z + 2 Thiocarboxylated-MPT-synthases <-> 2 MPT-Synthases + Molybdopterin + 3 H+ in the cytosol. thiocarboxylated molybdopterin synthase:cyclic pyranopterin monophosphate sulfurtransferase [c] (EC 2.8.1.12), encoded by MXAN_2564.
- MPT-Synthases + ATP + H+ <-> Carboxyadenylated-MPT-synthases + PPi in the cytosol. adenylyltransferase and sulfurtransferase MOCS3 [c] (EC 2.7.7.80), encoded by MXAN_2588.

Genes: MXAN_6643, MXAN_6644, MXAN_1956, MXAN_2564, MXAN_2588, MXAN_4212, MXAN_7413

Subsystem: molybdenum cofactor biosynthesis